Alternate Carbon Metabolism in Escherichia coli str. K-12 substr. MG1655
Subsystem of iAF1260 (opencobra/m_model_collection), a genome-scale metabolic model of Escherichia coli str. K-12 substr. MG1655. It holds 180 reactions and 159 genes.
The model file names no subsystems; reactions are grouped by the subsystem or pathway that their identifiers have in BiGG, VMH, KEGG or MetaCyc, so a group may be only a fragment of its pathway.

- H+ + 2-Dehydro-D-gluconate + NADH => D-Gluconate + NAD+ in the cytosol. 2-dehydro-D-gluconate reductase (NADH), encoded by ghrB.
- 5-Dehydro-D-gluconate + NADPH + H+ <=> D-Gluconate + NADP+ in the cytosol. 5-dehydro-D-gluconate reductase (EC 1.1.1, 1.1.1.69), encoded by idnO.
- ATP + D-Gluconate => H+ + ADP + 6-Phospho-D-gluconate in the cytosol. gluconokinase (EC 2.7.1.12), encoded by gntK or idnK.
- NADPH + H+ + 2-Dehydro-D-gluconate => D-Gluconate + NADP+ in the cytosol. 2-dehydro-D-gluconate reductase (NADPH) (EC 1.1.1.215), encoded by ghrB.
- O2 + H+ + NADH + 3-hydroxycinnamic acid => 2,3-dihydroxicinnamic acid + H2O + NAD+ in the cytosol. 3-hydroxycinnamate hydroxylase (EC 1.14.13.127), encoded by mhpA.
- 2,3-dihydroxicinnamic acid + O2 => H+ + 2-hydroxy-6-ketononatrienedioate in the cytosol. 2,3-dihydroxycinnamate 1,2-dioxygenase (EC 1.13.11.16), encoded by mhpB.
- H2O + 2-hydroxy-6-ketononatrienedioate => Fumarate + H+ + 2-Oxopent-4-enoate in the cytosol. 2-hydroxy-6-ketononotrienedioate hydrolase (EC 3.7.1.14), encoded by mhpC.
- H2O + 2-Oxopent-4-enoate => 4-Hydroxy-2-oxopentanoate in the cytosol. 2-oxopent-4-enoate hydratase (EC 4.2.1.80), encoded by mhpD.
- 4-Hydroxy-2-oxopentanoate => Pyruvate + Acetaldehyde in the cytosol. 4-hydroxy-2-oxopentanoate aldolase (EC 4.1.2, 4.1.2.n4, 4.1.3.39), encoded by mhpE.
- H2O + NAD+ + Acetaldehyde => Acetate + 2 H+ + NADH in the cytosol. aldehyde dehydrogenase (acetaldehyde, NAD) (EC 1.2.1.3, 1.2.1.5), encoded by puuC.
- H2O + NADP+ + Acetaldehyde => Acetate + NADPH + 2 H+ in the cytosol. aldehyde dehydrogenase (acetaldehyde, NADP) (EC 1.2.1.-, 1.2.1.4, 1.2.1.5), encoded by aldB.
- 2-Dehydro-3-deoxy-D-galactonate 6-phosphate <=> Pyruvate + Glyceraldehyde 3-phosphate in the cytosol. 2-dehydro-3-deoxy-6-phosphogalactonate aldolase (EC 4.1.2.21, 4.1.2.55), encoded by dgoA.
- D-Tagatose 1,6-biphosphate <=> Dihydroxyacetone phosphate + Glyceraldehyde 3-phosphate in the cytosol. Tagatose-bisphosphate aldolase (EC 4.1.2.40), encoded by (kbaY and kbaZ) or (gatY and gatZ).
- L-Fuculose 1-phosphate <=> L-Lactaldehyde + Dihydroxyacetone phosphate in the cytosol. L-fuculose 1-phosphate aldolase (EC 4.1.2.17), encoded by ygbL or fucA.
- Glycerol 3-phosphate + NADP+ <=> NADPH + H+ + Dihydroxyacetone phosphate in the cytosol. glycerol-3-phosphate dehydrogenase (NADP) (EC 1.1.1.94), encoded by gpsA.
- L-Rhamnulose 1-phosphate <=> L-Lactaldehyde + Dihydroxyacetone phosphate in the cytosol. Rhamnulose-1-phosphate aldolase (EC 4.1.2.19), encoded by rhaD.
- H2O + NAD+ + L-Lactaldehyde => L-Lactate + 2 H+ + NADH in the cytosol. lactaldehyde dehydrogenase (EC 1.2.1.22), encoded by aldA.
- H+ + L-Lactaldehyde + NADH <=> NAD+ + (S)-Propane-1,2-diol in the cytosol. lacaldehyde reductase (S-propane-1,2-diol forming) (EC 1.1.1.77), encoded by fucO.
- methylisocitrate <=> Pyruvate + Succinate in the cytosol. methylisocitrate lyase (EC 4.1.3.30), encoded by prpB.
- Propanoyl-CoA + Succinate => Propionate (n-C3:0) + Succinyl-CoA in the cytosol. Propanoyl-CoA: succinate CoA-transferase (EC 2.8.3.1), encoded by scpC.
- Propionate (n-C3:0) + ATP + CoA => Propanoyl-CoA + Phosphate + ADP in the cytosol. acetate-CoA ligase (ADP-forming) (EC 6.2.1.13), encoded by prpE.
- Propanoyl-CoA + H2O + Oxaloacetate => H+ + 2-Methylcitrate + CoA in the cytosol. 2-methylcitrate synthase (EC 2.3.3.5), encoded by prpC.
- 2-Methylcitrate => cis-2-Methylaconitate + H2O in the cytosol. 2-methylcitrate dehydratase (EC 4.2.1.79), encoded by prpD.
- Propanoyl-CoA + Phosphate => Propanoyl phosphate + CoA in the cytosol. Phosphate acetyltransferase (EC 2.3.1.222, 2.3.1.8), encoded by pta.
- Propanoyl phosphate + ADP <=> Propionate (n-C3:0) + ATP in the cytosol. Propionate kinase (EC 2.7.2.15), encoded by tdcD.
- Succinyl-CoA => (R)-Methylmalonyl-CoA in the cytosol. Methylmalonyl-CoA mutase (EC 5.4.99.2), encoded by scpA.
- (R)-Methylmalonyl-CoA <=> (S)-Methylmalonyl-CoA in the cytosol. methylmalonyl-CoA epimerase (EC 5.1.99.1), no gene assigned.
- H+ + (S)-Methylmalonyl-CoA => Propanoyl-CoA + CO2 in the cytosol. Methylmalonyl-CoA decarboxylase (EC 4.1.1.41, 4.1.1.9), encoded by scpB.
- H+ + O2 + NADH + 3-(3-hydroxy-phenyl)propionate => H2O + 3-(2,3-Dihydroxyphenyl)propanoate + NAD+ in the cytosol. 3-(3-hydroxy-phenyl)propionate hydroxylase (EC 1.14.13.127), encoded by mhpA.
- 3-(2,3-Dihydroxyphenyl)propanoate + O2 => H+ + 2-Hydroxy-6-oxonona-2,4-diene-1,9-dioate in the cytosol. 2,3-dihydroxypheylpropionate 1,2-dioxygenase (EC 1.13.11.16), encoded by mhpB.
- H2O + 2-Hydroxy-6-oxonona-2,4-diene-1,9-dioate => 2-Oxopent-4-enoate + H+ + Succinate in the cytosol. 2-hydroxy-6-ketonona-2,4-dienedioic acid hydrolase (EC 3.7.1.14), encoded by mhpC.
- D-Ribulose 5-phosphate <=> D-Arabinose 5-phosphate in the cytosol. arabinose-5-phosphate isomerase (EC 5.3.1.13), encoded by kdsD or gutQ.
- 1,4-alpha-D-glucan => Maltohexaose in the cytosol. alpha-amylase, encoded by amyA.
- Maltose + Maltohexaose => D-Glucose + Maltoheptaose in the cytosol. Amylomaltase (maltohexaose) (EC 2.4.1.25), encoded by malQ.
- Acetyl-CoA + D-Glucose <=> 6-Acetyl-D-glucose + CoA in the cytosol. D-glucose O-acetyltransferase (EC 2.3.1.79), encoded by maa.
- D-Glucose <=> D-Fructose in the cytosol. xylose isomerase (EC 5.3.1.5), encoded by xylA.
- D-Fructose + ATP => H+ + ADP + D-Fructose 6-phosphate in the cytosol. hexokinase (D-fructose:ATP) (EC 2.7.1.1, 2.7.1.4), encoded by mak.
- Allulose 6-phosphate <=> D-Fructose 6-phosphate in the cytosol. Allulose 6-phosphate epimerase (EC 5.1.3, 5.1.3.-), encoded by alsE.
- H2O + D-Fructose 6-phosphate => Phosphate + D-Fructose in the cytosol. D-fructose 6-phosphate phosphatase, encoded by ybiV.
- D-Mannitol 1-phosphate + NAD+ <=> H+ + D-Fructose 6-phosphate + NADH in the cytosol. mannitol-1-phosphate 5-dehydrogenase (EC 1.1.1.17), encoded by mtlD.
- D-Mannose 6-phosphate <=> D-Fructose 6-phosphate in the cytosol. mannose-6-phosphate isomerase (EC 5.3.1.8), encoded by manA.
- D-Sorbitol 6-phosphate + NAD+ <=> H+ + NADH + D-Fructose 6-phosphate in the cytosol. sorbitol-6-phosphate dehydrogenase (EC 1.1.1.140), encoded by srlD.
- H2O + Maltoheptaose => Maltohexaose + D-Glucose in the cytosol. Maltodextrin glucosidase (maltoheptaose) (EC 3.2.1.20), encoded by malZ.
- H2O + Maltohexaose => Maltopentaose + D-Glucose in the cytosol. Maltodextrin glucosidase (maltohexaose) (EC 3.2.1.20), encoded by malZ.
- Maltopentaose + Maltose => Maltohexaose + D-Glucose in the cytosol. Amylomaltase (maltopentaose) (EC 2.4.1.25), encoded by malQ.
- Phosphate + Maltohexaose <=> Maltopentaose + D-Glucose 1-phosphate in the cytosol. Maltodextrin phosphorylase (maltohexaose) (EC 2.4.1.1), encoded by malP.
- Phosphate + Maltopentaose <=> D-Glucose 1-phosphate + Maltotetraose in the cytosol. Maltodextrin phosphorylase (maltopentaose) (EC 2.4.1.1), encoded by malP.
- Phosphate + Maltoheptaose <=> D-Glucose 1-phosphate + Maltohexaose in the cytosol. Maltodextrin phosphorylase (maltoheptaose) (EC 2.4.1.1), encoded by malP.
- D-Glucose 1-phosphate <=> D-Glucose 6-phosphate in the cytosol. phosphoglucomutase (EC 5.4.2.2, 5.4.2.5, 5.4.2.8), encoded by pgm or yqaB.
- H2O + fructoselysine Phosphate <=> D-Glucose 6-phosphate + L-Lysine in the cytosol. Fructoselysine phosphate deglycase, encoded by frlB.
- D-Glucose 6-phosphate + UDPglucose => UDP + H+ + alpha,alpha'-Trehalose 6-phosphate in the cytosol. alpha,alpha-trehalose-phosphate synthase (UDP-forming) (EC 2.4.1.15), encoded by otsA.
- H2O + alpha,alpha'-Trehalose 6-phosphate => D-Glucose 6-phosphate + D-Glucose in the cytosol. trehalose-6-phosphate hydrolase (EC 3.2.1.122, 3.2.1.93), encoded by treC.
- H2O + alpha,alpha'-Trehalose 6-phosphate => Phosphate + Trehalose in the cytosol. trehalose-phosphatase (EC 3.1.3.12), encoded by otsB.
- H2O + Trehalose => 2 D-Glucose in the cytosol. alpha,alpha-trehalase (EC 3.2.1.28), encoded by treF.
- alpha-D-Galactose 1-phosphate + UDPglucose <=> UDPgalactose + D-Glucose 1-phosphate in the cytosol. UDPglucose--hexose-1-phosphate uridylyltransferase (EC 2.7.7.12), encoded by galT.
- UDPglucose <=> UDPgalactose in the cytosol. UDPglucose 4-epimerase (EC 5.1.3.2), encoded by galE.
- Maltose + Maltotetraose => Maltopentaose + D-Glucose in the cytosol. Amylomaltase (maltotetraose) (EC 2.4.1.25), encoded by malQ.
- H2O + Maltopentaose => Maltotetraose + D-Glucose in the cytosol. Maltodextrin glucosidase (maltopentaose) (EC 3.2.1.20, 3.2.1.74), encoded by malZ.
- H2O + Maltotetraose => Maltotriose + D-Glucose in the cytosol. Maltodextrin glucosidase (maltotetraose), encoded by malZ.
- Maltose + Maltotriose => Maltotetraose + D-Glucose in the cytosol. Amylomaltase (maltotriose) (EC 2.4.1.25), encoded by malQ.
- H2O + Maltotriose => Maltose + D-Glucose in the cytosol. Maltodextrin glucosidase (maltotriose) (EC 3.2.1.20), encoded by malZ.
- Acetyl-CoA + Maltose <=> CoA + Acetyl-maltose in the cytosol. maltose O-acetyltransferase (EC 2.3.1.79), encoded by maa.
- 1,4-alpha-D-glucan => Maltohexaose in the periplasm. alpha-amylase (periplasm), encoded by malS.
- H2O + Arbutin 6-phosphate => D-Glucose 6-phosphate + Hydroquinone in the cytosol. Arbutin 6-phosphate glucohydrolase (EC 3.2.1.86), encoded by bglA.
- Acetyl-CoA + Acetoacetate => Acetate + Acetoacetyl-CoA in the cytosol. acetyl-CoA:acetoacetyl-CoA transferase (EC 2.8.3.8, 2.8.3.9), encoded by atoA and atoD.
- N-acetylmuramate 6-phosphate + H2O => D-Lactate + N-Acetyl-D-glucosamine 6-phosphate in the cytosol. N-acetylmuramate 6-phosphate hydrolase (EC 4.2.1.126), no gene assigned.
- H2O + N-Acetyl-D-glucosamine 6-phosphate => Acetate + D-Glucosamine 6-phosphate in the cytosol. N-acetylglucosamine-6-phosphate deacetylase (EC 3.5.1.25), encoded by nagA.
- H2O + D-Glucosamine 6-phosphate => D-Fructose 6-phosphate + Ammonium in the cytosol. glucosamine-6-phosphate deaminase (EC 3.5.99.6), encoded by nagB.
- N-Acetyl-D-mannosamine 6-phosphate <=> N-Acetyl-D-glucosamine 6-phosphate in the cytosol. N-acetylmannosamine 6-phosphate epimerase (EC 5.1.3.9), encoded by nanE.
- N-Acetylneuraminate => Pyruvate + N-Acetyl-D-mannosamine in the cytosol. N-Acetylneuraminate lyase (EC 4.1.3.3), encoded by nanA.
- N-Acetyl-D-mannosamine + ATP => H+ + ADP + N-Acetyl-D-mannosamine 6-phosphate in the cytosol. N-acetyl-D-mannosamine kinase (EC 2.7.1.60), encoded by nanK.
- H2O + Adenosine => Adenine + D-Ribose in the cytosol. adenosine hydrolase (EC 3.2.2.1, 3.2.2.7, 3.2.2.8), encoded by rihC.
- D-Ribose + ATP => alpha-D-Ribose 5-phosphate + H+ + ADP in the cytosol. ribokinase (EC 2.7.1.15), encoded by rbsK.
- alpha-D-Ribose 1-phosphate <=> alpha-D-Ribose 5-phosphate in the cytosol. phosphopentomutase (EC 5.4.2, 5.4.2.2, 5.4.2.7), encoded by yhfW or deoB.
- alpha-D-Ribose 5-phosphate + H2O => Phosphate + D-Ribose in the cytosol. ribose 5-phosphate phosphatase, encoded by ybiV.
- H+ + NADH + D-Glyceraldehyde <=> Glycerol + NAD+ in the cytosol. alcohol dehydrogenase (glycerol) (EC 1.1.1.21, 1.1.1.72), encoded by frmA.
- Glycerol + NAD+ => H+ + Dihydroxyacetone + NADH in the cytosol. Glycerol dehydrogenase (EC 1.1.1.6), encoded by gldA.
- Phosphoenolpyruvate + Dihydroxyacetone => Pyruvate + Dihydroxyacetone phosphate in the cytosol. Dihydroxyacetone phosphotransferase (EC 2.7.1.121), encoded by ptsH and dhaK and dhaL and ptsI and dhaM.
- Glycerol + ATP => Glycerol 3-phosphate + H+ + ADP in the cytosol. glycerol kinase (EC 2.7.1.30), encoded by glpK.
- H2O + Glycerol 3-phosphate => Phosphate + Glycerol in the cytosol. glycerol-3-phosphatase (EC 3.1.3.2, 3.1.3.21), encoded by ybiV.
- H2O + NADP+ + Propanal => Propionate (n-C3:0) + NADPH + 2 H+ in the cytosol. aldehyde dehydrogenase (propanal, NADP), encoded by aldB.
- H2O + NAD+ + Butanal => 2 H+ + Butyrate (n-C4:0) + NADH in the cytosol. aldehyde dehydrogenase (butanal, NAD), no gene assigned.
- Acetyl-CoA + Butyrate (n-C4:0) => Acetate + Butanoyl-CoA in the cytosol. Acetyl-CoA:butyrate-CoA transferase (EC 2.8.3.8), encoded by atoA and atoD.
- D-Allose + ATP => D-Allose 6-phosphate + H+ + ADP in the cytosol. Allose kinase (EC 2.7.1.55), encoded by alsK.
- D-Allose 6-phosphate <=> Allulose 6-phosphate in the cytosol. Allose 6-phosphate isomerase (EC 5.3.1.6), encoded by rpiB.
- 2 H2O + 2 H+ + Allantoate => CO2 + (-)-Ureidoglycolate + 2 Ammonium in the cytosol. allantoate amidohydrolase (EC 3.5.3.9), encoded by allC.
- (-)-Ureidoglycolate + NAD+ => Oxalureate + H+ + NADH in the cytosol. ureidoglycolate dehydrogenase (EC 1.1.1.154, 1.1.1.350), encoded by allD.
- D-Altronate => H2O + 2-Dehydro-3-deoxy-D-gluconate in the cytosol. altronate hydrolase (EC 4.2.1.7), encoded by uxaA.
- 2-Dehydro-3-deoxy-D-gluconate + ATP => H+ + ADP + 2-Dehydro-3-deoxy-D-gluconate 6-phosphate in the cytosol. 2-dehydro-3-deoxygluconokinase (EC 2.7.1.178, 2.7.1.45), encoded by kdgK.
- L-Arabinose <=> L-Ribulose in the cytosol. L-arabinose isomerase (EC 5.3.1.4, 5.3.1.5), encoded by araA.
- ATP + L-Ribulose => L-Ribulose 5-phosphate + H+ + ADP in the cytosol. L-ribulokinase (L-ribulose) (EC 2.7.1.16), encoded by araB.
- L-Ribulose 5-phosphate <=> D-Xylulose 5-phosphate in the cytosol. L-ribulose-phosphate 4-epimerase (EC 5.1.3.4), encoded by ulaF or araD or sgbE.
- H2O + L-ascorbate-6-phosphate => H+ + 3-keto-L-gulonate-6-phosphate in the cytosol. L-ascorbate 6-phosphate lactonase (EC 3.1.1, 3.1.1.-), encoded by ulaG.
- H+ + 3-keto-L-gulonate-6-phosphate => CO2 + L-Xylulose 5-phosphate in the cytosol. 3-keto-L-gulonate 6-phosphate decarboxylase (EC 4.1.1.85), encoded by ulaD or sgbH.
- L-Xylulose 5-phosphate => L-Ribulose 5-phosphate in the cytosol. L-xylulose 5-phosphate 3-epimerase (EC 5.-.-.-, 5.1.3.22), encoded by ulaE.
- H+ + O2 + NADH + trans-Cinnamate => cis-3-(3-carboxyethenyl)-3,5-cyclohexadiene-1,2-diol + NAD+ in the cytosol. Cinnamate dioxygenase (EC 1.14.12.19), encoded by hcaD and hcaF and hcaE and hcaC.
- cis-3-(3-carboxyethenyl)-3,5-cyclohexadiene-1,2-diol + NAD+ => 2,3-dihydroxicinnamic acid + H+ + NADH in the cytosol. 2,3-dihydroxycinnamate dehydrogenase (EC 1.3.1.87), encoded by hcaB.
- H2O + Cytidine => Cytosine + D-Ribose in the cytosol. Cytidine hydrolase (EC 3.2.2.3, 3.2.2.8), encoded by rihB or rihC or rihA.
- H2O + 2,3-diaminopropionate => Pyruvate + 2 Ammonium in the cytosol. 2,3-diaminopropionate amonnia lyase (EC 4.3.1.15), encoded by ygeX.
- NADPH + H+ + 2,5-diketo-D-gluconate => 2-Dehydro-L-gulonate + NADP+ in the cytosol. 2,5-diketo-D-gluconate reductase, encoded by dkgA or dkgB.
- H+ + 2-Dehydro-L-gulonate + NADH => NAD+ + L-Idonate in the cytosol. 2-dehydro-L-gulonate reductase (NADH), encoded by ghrB.
- 5-Dehydro-D-gluconate + H+ + NADH <=> NAD+ + L-Idonate in the cytosol. L-idonate 5-dehydrogenase (EC 1.1.1.264, 1.1.1.366), encoded by idnD.
- NADPH + H+ + 2-Dehydro-L-gulonate => NADP+ + L-Idonate in the cytosol. 2-dehydro-L-gulonate reductase (NADPH), encoded by ghrB.
- H+ + 2,5-diketo-D-gluconate + NADH => 5-Dehydro-D-gluconate + NAD+ in the cytosol. 2,5-diketo-D-gluconate reductase (NADH), encoded by ghrB.
- 5-Dehydro-D-gluconate + NADPH + H+ => NADP+ + L-Idonate in the cytosol. L-indonate 5-dehydrogenase (NADP) (EC 1.1.1.264), encoded by idnD.
- NADPH + H+ + 2,5-diketo-D-gluconate => 5-Dehydro-D-gluconate + NADP+ in the cytosol. 2,5-diketo-D-gluconate reductase (NADPH) (EC 1.1.1, 1.1.1.215), encoded by ghrB.
- 2,3-Dioxo-L-gulonate + H+ + NADH => 3-Dehydro-L-gulonate + NAD+ in the cytosol. 2,3 dioxo-L-gulonate reductase (EC 1.1.1.130), encoded by yiaK.
- ATP + 3-Dehydro-L-gulonate => H+ + ADP + 3-keto-L-gulonate-6-phosphate in the cytosol. 3-keto-L-gulonate kinase (EC 2.7.1.53), encoded by lyxK.
- L-Fucose <=> L-fuculose in the cytosol. L-fucose isomerase (EC 5.3.1.3), encoded by fucI.
- L-fuculose + ATP => ADP + H+ + L-Fuculose 1-phosphate in the cytosol. L-fuculokinase (EC 2.7.1.51), encoded by fucK.
- H2O + Sucrose 6-phosphate => D-Glucose 6-phosphate + D-Fructose in the cytosol. beta-fructofuranosidase (EC 3.2.1.26), no gene assigned.
- D-Fructose 1-phosphate + ATP => H+ + ADP + D-Fructose 1,6-bisphosphate in the cytosol. fructose-1-phosphate kinase (EC 2.7.1.56), encoded by fruK.
- psicoselysine <=> fructoselysine in the cytosol. fructoselysine 3-epimerase, encoded by frlC.
- fructoselysine + ATP => fructoselysine Phosphate + H+ + ADP in the cytosol. Fructoselysine Kinase, encoded by frlD.
- H2O + Glycerol 2-phosphate => Glycerol + Phosphate in the periplasm. glycerol 2-phosphate phosphatase (periplasmic) (EC 3.1.3.19), encoded by aphA.
- D-Galactarate => H2O + 5-Dehydro-4-deoxy-D-glucarate in the cytosol. galactarate dehydratase (EC 4.2.1.42), encoded by garD.
- 5-Dehydro-4-deoxy-D-glucarate => Pyruvate + 2-Hydroxy-3-oxopropanoate in the cytosol. 5-dehydro-4-deoxyglucarate aldolase (EC 4.1.2.20), encoded by garL.
- Hydroxypyruvate <=> 2-Hydroxy-3-oxopropanoate in the cytosol. hydroxypyruvate isomerase (EC 5.3.1.22), encoded by hyi.
- 2-Hydroxy-3-oxopropanoate + H+ + NADH <=> NAD+ + (R)-Glycerate in the cytosol. tartronate semialdehyde reductase (EC 1.1.1, 1.1.1.60), encoded by glxR or garR.
- NAD+ + L-Galactonate => D-Tagaturonate + H+ + NADH in the cytosol. L-galactonate oxidoreductase (EC 1.1.1.), encoded by lgoD.
- D-Galacturonate <=> D-Tagaturonate in the cytosol. glucuronate isomerase (D-galacturonate) (EC 5.3.1.12), encoded by uxaC.
- D-Altronate + NAD+ <=> D-Tagaturonate + H+ + NADH in the cytosol. tagaturonate reductase (EC 1.1.1.58), encoded by uxaB.
- D-Galactonate => H2O + 2-Dehydro-3-deoxy-D-galactonate in the cytosol. galactonate dehydratase (EC 4.2.1.140, 4.2.1.6), encoded by dgoD.
- 2-Dehydro-3-deoxy-D-galactonate + ATP => H+ + 2-Dehydro-3-deoxy-D-galactonate 6-phosphate + ADP in the cytosol. 2-dehydro-3-deoxygalactonokinase (EC 2.7.1.178, 2.7.1.58), encoded by dgoK.
- beta D-Galactose => D-Galactose in the periplasm. aldose-1-epimerase (EC 5.1.3.3), encoded by galM.
- H2O + Melibiose => D-Galactose + D-Glucose in the cytosol. a-galactosidase (melibiose) (EC 3.2.1.22), encoded by melA.
- D-Galactose + ATP <=> alpha-D-Galactose 1-phosphate + H+ + ADP in the cytosol. galactokinase (EC 2.7.1.6), encoded by galK or wcaK.
- D-Glucarate => H2O + 5-Dehydro-4-deoxy-D-glucarate in the cytosol. glucarate dehydratase (EC 4.2.1.40), encoded by gudD or gudX.
- NAD+ + Galactitol 1-phosphate <=> D-Tagatose 6-phosphate + H+ + NADH in the cytosol. Galactitol-1-phosphate dehydrogenase (EC 1.1.1.251, 1.1.1.), encoded by gatD.
- D-Tagatose 6-phosphate + ATP => ADP + H+ + D-Tagatose 1,6-biphosphate in the cytosol. Phosphofructokinase (EC 2.7.1.11, 2.7.1.144, 2.7.1.56), encoded by pfkA.
- D-Glucuronate <=> D-Fructuronate in the cytosol. glucuronate isomerase (D-glucuronate) (EC 5.3.1.12), encoded by uxaC.
- D-Mannonate + NAD+ <=> H+ + D-Fructuronate + NADH in the cytosol. Mannonate oxidoreductase (EC 1.1.1.57), encoded by uxuB.
- H+ + NADH + Hydroxypyruvate => NAD+ + (R)-Glycerate in the cytosol. Hydroxypyruvate reductase (NADH) (EC 1.1.1.26, 1.1.1.29, 1.1.1.81), encoded by ghrA or ghrB.
- NADPH + H+ + Hydroxypyruvate => NADP+ + (R)-Glycerate in the cytosol. Hydroxypyruvate reductase (NADPH) (EC 1.1.1, 1.1.1.79, 1.1.1.81), encoded by ghrB or ghrA.
- Acetyl-CoA + Hexanoate (n-C6:0) => Acetate + Hexanoyl-CoA (n-C6:0CoA) in the cytosol. Acetyl-CoA:hexanoate-CoA transferase (EC 2.8.3.8), encoded by atoA and atoD.
- H2O + Lactose => D-Galactose + D-Glucose in the cytosol. b-galactosidase (EC 3.2.1.108, 3.2.1.23), encoded by lacZ.
- H2O + Lactose => D-Galactose + D-Glucose in the periplasm. b-galactosidase (EC 3.2.1.108, 3.2.1.23), encoded by bglX.
- L-Lyxose => L-Xylulose in the cytosol. Lyxose isomerase (EC 5.3.1.-), encoded by rhaA.
- ATP + L-Xylulose => L-Xylulose 5-phosphate + H+ + ADP in the cytosol. L-xylulokinase (EC 2.7.1.53), encoded by araB or lyxK.
- D-Malate + NAD+ => Pyruvate + CO2 + NADH in the cytosol. malate decarboxylating oxidoreductase (decarboxylating) (EC 1.1.1.83), encoded by dmlA.
- H2O + 2(alpha-D-Mannosyl-6-phosphate)-D-glycerate => D-Mannose 6-phosphate + (R)-Glycerate in the cytosol. 2-O-alpha-mannosyl-6-phosphate-D-glycerate hydrolase (EC 3.2.1.170), encoded by mngB.
- H2O + D-Mannose 6-phosphate => Phosphate + D-Mannose in the cytosol. mannose 6-phosphate phosphatase, encoded by ybiV.
- ATP + D-Mannose => H+ + ADP + D-Mannose 6-phosphate in the cytosol. hexokinase (D-mannose:ATP) (EC 2.7.1.1, 2.7.1.7), no gene assigned.
- D-Mannose 1-phosphate <=> D-Mannose 6-phosphate in the cytosol. phosphomannomutase (EC 5.4.2.8), encoded by cpsG.
- D-Mannonate => H2O + 2-Dehydro-3-deoxy-D-gluconate in the cytosol. D-mannonate hydrolyase (EC 4.2.1.8), encoded by uxuA.
- 2-Oxobutanoate + CoA => Propanoyl-CoA + Formate in the cytosol. 2-Oxobutanoate formate lyase (EC 2.3.1, 2.3.1.54), encoded by (grcA and (pflA and pflB)) or (pflA and tdcE) or (pflA and pflB).
- Phenylacetic acid + ATP + CoA => Diphosphate + Phenylacetyl-CoA + AMP in the cytosol. phenylacetate-CoA ligase (EC 6.2.1.30), encoded by paaK.
- H2O + 2-Phosphoglycolate => Glycolate + Phosphate in the cytosol. Phosphoglycolate phosphatase (EC 3.1.3.18), encoded by gph.
- Glycolate + Ubiquinone-8 => Glyoxylate + Ubiquinol-8 in the cytosol. Glycolate oxidase, encoded by glcF and glcD and glcE.
- Glycolate + Menaquinone 8 => Menaquinol 8 + Glyoxylate in the cytosol. Glycolate oxidase, encoded by glcF and glcD and glcE.
- Glycolate + 2-Demethylmenaquinone 8 => 2-Demethylmenaquinol 8 + Glyoxylate in the cytosol. Glycolate oxidase, encoded by glcF and glcD and glcE.
- myo-Inositol hexakisphosphate + 6 H2O => myo-Inositol + 6 Phosphate in the periplasm. Phytase (periplasm), encoded by appA.
- 2-Deoxy-D-ribose 1-phosphate <=> 2-Deoxy-D-ribose 5-phosphate in the cytosol. phosphopentomutase 2 (deoxyribose) (EC 5.4.2.7), encoded by deoB.
- 2-Deoxy-D-ribose 5-phosphate => Acetaldehyde + Glyceraldehyde 3-phosphate in the cytosol. deoxyribose-phosphate aldolase (EC 4.1.2.4), encoded by deoC.
- H+ + O2 + Phenylpropanoate + NADH => cis-3-(3-carboxyethyl)-3,5-cyclohexadiene-1,2-diol + NAD+ in the cytosol. Phenylpropanoate Dioxygenase (EC 1.14.12.19), encoded by hcaD and hcaF and hcaE and hcaC.
- cis-3-(3-carboxyethyl)-3,5-cyclohexadiene-1,2-diol + NAD+ => 3-(2,3-Dihydroxyphenyl)propanoate + H+ + NADH in the cytosol. 2,3-dihydroxyphenylpropionate dehydrogenase (EC 1.3.1.87), encoded by hcaB.
- alpha-D-Ribose 1-phosphate + ATP => H+ + ADP + D-Ribose 1,5-bisphosphate in the cytosol. ribose 1-phosphokinase, no gene assigned.
- ATP + D-Ribose 1,5-bisphosphate => 5-Phospho-alpha-D-ribose 1-diphosphate + ADP in the cytosol. ribose-1,5-bisphosphokinase (EC 2.7.4.23), encoded by phnN.
- H2O + alpha-D-Ribose 5-phosphate => D-Ribose + Phosphate in the periplasm. ribose 5-phosphate phosphatase, encoded by aphA.
- L-Rhamnose <=> L-Rhamnulose in the cytosol. L-rhamnose isomerase (EC 5.3.1.14), encoded by rhaA.
- L-Rhamnulose + ATP => L-Rhamnulose 1-phosphate + H+ + ADP in the cytosol. rhamnulokinase (EC 2.7.1.5), encoded by rhaB.
- L-tartrate => H2O + Oxaloacetate in the cytosol. L(+)-tartrate dehydratase (EC 4.2.1.32), encoded by ttdB and ttdA.
- 2-Oxoglutarate + O2 + Taurine => Sulfite + CO2 + H+ + Succinate + Aminoacetaldehyde in the cytosol. Taurine dioxygenase (EC 1.14.11.17), encoded by tauD.
- Trehalose + H2O => 2 D-Glucose in the periplasm. alpha,alpha-trehalase (periplasm) (EC 3.2.1.28), encoded by treA.
- UDP-N-acetyl-D-galactosamine + H2O => UMP + N-Acetyl-D-galactosamine 1-phosphate + 2 H+ in the periplasm. UDP-N-acetyl-D-galactosamine pyrophosphohydrolase (periplasm) (EC 3.6.1.45), encoded by ushA.
- N-Acetyl-D-galactosamine 1-phosphate + H2O => Phosphate + N-Acetyl-D-galactosamine in the periplasm. N-acetyl-D-galactosamine 1-phosphatase (periplasm) (EC 3.1.3.10), no gene assigned.
- UDP-N-acetyl-D-glucosamine + H2O => UMP + 2 H+ + N-Acetyl-D-glucosamine 1-phosphate in the periplasm. UDP-N-acetyl-D-glucosamine pyrophosphohydrolase (periplasm) (EC 3.6.1.45), encoded by ushA.
- H2O + N-Acetyl-D-glucosamine 1-phosphate => Phosphate + N-Acetyl-D-glucosamine in the periplasm. N-acetyl-D-glucosamine 1-phosphatase (periplasm) (EC 3.1.3.10), no gene assigned.
- UDPgalactose + H2O => UMP + 2 H+ + alpha-D-Galactose 1-phosphate in the periplasm. UDPgalactose pyrophosphohydrolase (EC 3.6.1.45), encoded by ushA.
- alpha-D-Galactose 1-phosphate + H2O => D-Galactose + Phosphate in the periplasm. D-galactose 1-phosphatase (EC 3.1.3.94), encoded by agp.
- UDPglucose + H2O => UMP + 2 H+ + D-Glucose 1-phosphate in the periplasm. UDPglucose pyrophosphohydrolase (EC 3.6.1.45, 3.6.1.8, 3.6.1.9), encoded by ushA.
- H2O + UDP-D-glucuronate => D-Glucuronate 1-phosphate + UMP + 2 H+ in the periplasm. UDP-D-glucuronate pyrophosphohydrolase (periplasm), encoded by ushA.
- D-Glucuronate 1-phosphate + H2O => D-Glucuronate + Phosphate in the periplasm. Glucuronate 1-phosphate phosphatase (periplasm), no gene assigned.
- H2O + Uridine => Uracil + D-Ribose in the cytosol. Uridine hydrolase (EC 3.2.2.3), encoded by rihB or rihC or rihA.
- D-Xylose <=> D-Xylulose in the cytosol. xylose isomerase (EC 5.3.1.5), encoded by xylA.
- ATP + D-Xylulose => D-Xylulose 5-phosphate + H+ + ADP in the cytosol. xylulokinase (EC 2.7.1.17), encoded by xylB or araB.
- H2O + NADP+ + gamma-glutamyl-gamma-butyraldehyde <=> gamma-glutamyl-gamma aminobutyric acid + NADPH + 2 H+ in the cytosol. gamma-glutamyl-gamma aminobutyric acid dehydrogenase (EC 1.2.1.-), encoded by puuC.
- H2O + gamma-glutamyl-gamma aminobutyric acid => L-Glutamate + 4-Aminobutanoate in the cytosol. gamma-glutamyl-gamma-aminobutyric acid hydrolase (EC 3.5.1.94), encoded by puuD.
- L-Glutamate + ATP + Putrescine => Phosphate + H+ + ADP + gamma-glutamyl-putrescine in the cytosol. gamma glutamyl putrescine synthase (EC 6.3.1.11), encoded by puuA.
- H2O + O2 + gamma-glutamyl-putrescine => Ammonium + gamma-glutamyl-gamma-butyraldehyde + Hydrogen peroxide in the cytosol. gamma glutamyl putrescine oxidase, encoded by puuB.